Auxin biosynthesis|Aromatic amino acid degradation in an organism or community that the file does not name
Subsystem of AAA028G02Balanced (celawson87/reverseEcology), a genome-scale metabolic model of an organism or community that the file does not name. It holds 3 reactions and 1 gene.

1. L-Phenylalanine carboxy-lyase, EC 4.1.1.28, 4.1.1.53
   H+ + L-Phenylalanine → Phenethylamine + CO2  (cytoplasm)
   Genes: AAA028G02_AnnotatedGenome.CDS.1714

2. L-Tyrosine carboxy-lyase, EC 4.1.1.25, 4.1.1.28
   H+ + L-Tyrosine → CO2 + Tyramine  (cytoplasm)
   Genes: AAA028G02_AnnotatedGenome.CDS.1714

3. L-Tryptophan decarboxy-lyase, EC 4.1.1.28
   H+ + L-Tryptophan → CO2 + Tryptamine  (cytoplasm)
   Genes: AAA028G02_AnnotatedGenome.CDS.1714